The Consensus Genome-Scale Metabolic Model of Yeast (hongzhonglu/digital_cell_course): Dipeptidases
Organism: Saccharomyces cerevisiae S288C
12 reactions and 3 genes.

- H2O + Met-Ala <-> L-methionine + L-alanine in the vacuole. Methionine aminopeptidase 2 (MAP 2) (MetAP 2) (EC 3.4.11.18) (Peptidase M), encoded by MAP2 [YBL091C] or MAP1 [YLR244C]. added after new annotation (PR #142)
- H2O + Ala-Gly <-> L-alanine + L-glycine in the vacuole. Vacuolar aminopeptidase 1 (EC 3.4.11.22) (Aminopeptidase yscI) (Leucine aminopeptidase IV) (LAPIV) (Lysosomal aminopeptidase III) (Polypeptidase) (Vacuolar aminopeptidase I), encoded by APE1 [YKL103C]. added after new annotation (PR #142)
- H2O + Ala-Leu <-> L-leucine + L-alanine in the vacuole. Vacuolar aminopeptidase 1 (EC 3.4.11.22) (Aminopeptidase yscI) (Leucine aminopeptidase IV) (LAPIV) (Lysosomal aminopeptidase III) (Polypeptidase) (Vacuolar aminopeptidase I), encoded by APE1 [YKL103C]. added after new annotation (PR #142)
- H2O + Gly-Met -> L-methionine + L-glycine in the vacuole. dipeptidase (EC 3.4.13.18), no gene assigned. MetaNetX MNXR123343. added after the Biolog update (PR #149); rhea:37323;Gly-Met_N Source
- H2O + Ala-Asp -> L-aspartate + L-alanine in the vacuole. dipeptidase (EC 3.4.13.18), no gene assigned. MetaNetX MNXR123344. added after the Biolog update (PR #149); rhea:37267;Ala-Asp_N Source
- H2O + Ala-Glu -> L-glutamate + L-alanine in the vacuole. L-alanyl-gamma-L-glutamate peptidase (EC 3.4.13.18), no gene assigned. MetaNetX MNXR101011. added after the Biolog update (PR #149); rhea:29335;Ala-Glu_N Source
- H2O + Ala-Gln -> L-glutamine + L-alanine in the vacuole. cytosol nonspecific dipeptidase (EC 3.4.13.18), no gene assigned. MetaNetX MNXR123345. added after the Biolog update (PR #149); rhea:37275;Ala-Gln_N Source
- H2O + Ala-His -> L-histidine + L-alanine in the vacuole. Cytosol non-specific dipeptidase (EC 3.4.13.18), no gene assigned. MetaNetX MNXR123347. added after the Biolog update (PR #149); rhea:37283;Ala-His_N Source
- H2O + Ala-Thr -> L-alanine + L-threonine in the vacuole. Cytosol non-specific dipeptidase (EC 3.4.13.18), no gene assigned. MetaNetX MNXR123349. added after the Biolog update (PR #149); rhea:37299;Ala-Thr_N Source
- H2O + Gly-Asn -> L-asparagine + L-glycine in the vacuole. Cytosol non-specific dipeptidase (EC 3.4.13.18), no gene assigned. MetaNetX MNXR123350. added after the Biolog update (PR #149); rhea:37307;Gly-Asn_N Source
- H2O + Gly-Gln -> L-glutamine + L-glycine in the vacuole. Cytosol non-specific dipeptidase (EC 3.4.13.18), no gene assigned. MetaNetX MNXR123351. added after the Biolog update (PR #149); rhea:37315;Gly-Gln_N Source
- H2O + Gly-Glu -> L-glutamate + L-glycine in the vacuole. cytosol nonspecific dipeptidase (EC 3.4.13.18), no gene assigned. MetaNetX MNXR123352. added after the Biolog update (PR #149); rhea:36463;Gly-Glu_N Source